One subsystem of Staphylococcus_aureus_subsp._aureus_str._Newman_SEED_model (yw595/SEED), a genome-scale metabolic model of Staphylococcus aureus subsp. aureus str. Newman: 17 reactions and 10 genes.

reaction | equation | compartment | EC | gene rule | PMID
GTP 7,8-8,9-dihydrolase | H2O + GTP => Formamidopyrimidine nucleoside triphosphate | cytosol | 3.5.4.16 | peg.529 | -
Formamidopyrimidine nucleoside triphosphate 7,8-8,9-dihydrolase | H2O + Formamidopyrimidine nucleoside triphosphate <=> Formate + H+ + 2,5-Diaminopyrimidine nucleoside triphosphate | cytosol | 3.5.4.16 | peg.529 | -
Formate:tetrahydrofolate ligase (ADP-forming) | ATP + Formate + Tetrahydrofolate <=> ADP + Phosphate + 10-Formyltetrahydrofolate | cytosol | 3.5.4.9 | peg.901 | -
GTP 7,8-8,9-dihydrolase | 2,5-Diaminopyrimidine nucleoside triphosphate <=> 2,5-Diamino-6-(5'-triphosphoryl-3',4'-trihydroxy-2'-oxopentyl)- amino-4-oxopyrimidine | cytosol | 3.5.4.16 | peg.529 | -
2-Amino-4-hydroxy-6-(erythro-1,2,3-trihydroxypropyl) | 2,5-Diamino-6-(5'-triphosphoryl-3',4'-trihydroxy-2'-oxopentyl)- amino-4-oxopyrimidine => H2O + 7,8-Dihydroneopterin 3'-triphosphate | cytosol | 3.5.4.16 | peg.529 | -
2-Amino-4-hydroxy-6-(D-erythro-1,2,3-trihydroxypropyl)-7,8- | Dihydroneopterin <=> Glycolaldehyde + 6-hydroxymethyl dihydropterin | cytosol | 4.1.2.25 | peg.479 | -
ATP:2-amino-4-hydroxy-6-hydroxymethyl-7,8-dihydropteridine | ATP + 6-hydroxymethyl dihydropterin <=> AMP + 2-Amino-4-hydroxy-6-hydroxymethyl-7-8-dihydropteridinediphosphate | cytosol | 2.7.6.3 | peg.480 | -
2-Amino-4-hydroxy-6-hydroxymethyl-7,8-dihydropteridine- | ABEE + 2-Amino-4-hydroxy-6-hydroxymethyl-7-8-dihydropteridinediphosphate => PPi + Dihydropteroate | cytosol | 2.5.1.15 | peg.478 | -
2-Amino-4-hydroxy-6-hydroxymethyl-7,8-dihydropteridine:4- | ABEE + 6-hydroxymethyl dihydropterin <=> H2O + Dihydropteroate | cytosol | 2.5.1.15 | peg.478 | -
7,8-dihydropteroate:L-glutamate ligase (ADP-forming) | ATP + L-Glutamate + Dihydropteroate => ADP + Phosphate + H+ + Dihydrofolate | cytosol | 6.3.2.17 | peg.1508 | -
5,6,7,8-Tetrahydrofolate:NADP+ oxidoreductase | NADP + Tetrahydrofolate <=> NADPH + H+ + Dihydrofolate | cytosol | 1.5.1.3 | peg.1295 | -
Dihydrofolate:NADP+ oxidoreductase | NADP + Dihydrofolate <=> NADPH + H+ + Folate | cytosol | 1.5.1.3 | peg.1295 | -
5,10-Methylenetetrahydrofolate:glycine hydroxymethyltransferase | H2O + Glycine + 5-10-Methylenetetrahydrofolate <=> L-Serine + Tetrahydrofolate | cytosol | 2.1.2.1 | peg.1961 | -
Tetrahydrofolate:L-glutamate gamma-ligase (ADP-forming) | ATP + L-Glutamate + Tetrahydrofolate => ADP + Phosphate + H+ + THF-L-glutamate | cytosol | 6.3.2.17 | peg.1508 | -
5,10-methylenetetrahydrofolate:NADP+ oxidoreductase | NADP + 5-10-Methylenetetrahydrofolate <=> NADPH + 5-10-Methenyltetrahydrofolate | cytosol | 1.5.1.5 | peg.901 | -
chorismate:L-glutamine aminotransferase | L-Glutamine + Chorismate <=> L-Glutamate + ADC | cytosol | 2.6.1.85 | peg.670 | -
4-amino-4-deoxychorismate pyruvate-lyase | ADC => Pyruvate + H+ + ABEE | cytosol | 4.1.3.38 | peg.672 | -

Genes: peg.529, peg.478, peg.672, peg.479, peg.1961, peg.901, peg.1508, peg.480, peg.670, peg.1295

Subsystem: Folate Biosynthesis